AGORA2 Escherichia coli KTE81: Cell wall biosynthesis
Organism: Escherichia coli KTE81
39 reactions and 37 genes.

- CMP + 2 H+ + Plasmenylethanolamine ⇌ 1-Alkenyl-2-acylglycerol + CDP-ethanolamine(1-) in the cytosol. R07384, encoded by WP_000964131.1 or A1UY_RS18130.
- Ethanolamine → Acetaldehyde + Ammonium in the cytosol. Ethanolamine ammonia-lyase (EC 4.3.1.7), encoded by (A1UY_RS07095 or WP_000769961.1) or (WP_000372316.1 or A1UY_RS07100) or (WP_000423742.1 or A1UY_RS13195).
- Ethanolamine + phosphate → (2-Aminoethyl)phosphonate + Hydrogen peroxide in the cytosol. Ethanolamine phosphorylase (EC 4.99.1.-), encoded by A1UY_RS02660.
- Acetyl-CoA + D-Glucosamine 1-phosphate → N-Acetyl-D-glucosamine 1-phosphate + CoA + H+ in the cytosol. glucosamine-1-phosphate N-acetyltransferase (EC 2.3.1.157), encoded by 1182688.3.4432_5_4.peg.
- ATP + Ammonium + Undecaprenyl-diphospho-N-acetylmuramoyl-(N-acetylglucosamine)-L-alanyl-D-glutamyl-L-lysyl-D-alanyl-D-alanine → ADP + H+ + phosphate + Undecaprenyl-diphospho-N-acetylmuramoyl-(N-acetylglucosamine)-L-alanyl-D-glutaminyl-L-lysyl-D-alanyl-D-alanine in the cytosol. glutamine synthetase (uaaAgld) (EC 6.3.1.2), encoded by A1UY_RS21255.
- 3-hydroxyadipyl-CoA + NAD+ → 2 H+ + NADH + 3-Oxoadipyl-CoA in the cytosol. 3-hydroxybutyryl-CoA dehydrogenase (EC 1.1.1.157), no gene assigned.
- Glycerol 3-phosphate + fa6coa,Iso-C16:0 CoA Isohexadecanoyl-CoA ⇌ 1-hexadecanoyl-sn-glycerol 3-phosphate + CoA in the cytosol. Hexadecanoyl(palmitoyl)-glycerol-3-phosphate O-acyltransferase, encoded by (WP_001272796.1 or A1UY_RS20415) or (A1UY_RS13400 and A1UY_RS04150).
- D-Glucosamine 1-phosphate ⇌ D-Glucosamine 6-phosphate in the cytosol. phosphoglucosamine mutase (EC 5.4.2.10), encoded by 1182688.3.3836_3.peg.
- Glycerol 3-phosphate + Stearoyl-CoA (n-C18:0CoA) → 1-octadecanoyl-sn-glycerol 3-phosphate + CoA in the cytosol. Stearoyl-glycerol-3-phosphate O-acyltransferase, encoded by (WP_001272796.1 or A1UY_RS20415) or (A1UY_RS04150 and A1UY_RS13400).
- Glycerol 3-phosphate + Tetradecanoyl-CoA (n-C14:0CoA) ⇌ 1-tetradecanoyl-sn-glycerol 3-phosphate + CoA in the cytosol. Tetradecanoyl-CoA(myristoyl)-glycerol-3-phosphate O-acyltransferase, encoded by (WP_001272796.1 or A1UY_RS20415) or (A1UY_RS13400 and A1UY_RS04150).
- dTDP-4-dehydro-6-deoxy-alpha-D-glucose(2-) + L-glutamate → 2-Oxoglutarate + dTDP-4-amino-4,6-dideoxy-D-galactose in the cytosol. dTDP-4-amino-4,6-dideoxy-D-glucose transaminase (EC 2.6.1.59), encoded by A1UY_RS21625.
- Acetyl-CoA + dTDP-4-amino-4,6-dideoxy-D-galactose → CoA + dTDP-4-acetamido-4,6-dideoxy-D-galactose + H+ in the cytosol. dTDP-4-amino-4,6-dideoxy-D-glucose acetyltransferase (EC 2.3.1.210), encoded by A1UY_RS21630.
- dTDP-4-dehydro-6-deoxy-alpha-D-glucose(2-) → dTDP-4-dehydro-6-deoxy-L-mannose(2-) in the cytosol. DTDP-4-Dehydrorhamnose 3, 5-Epimerase (EC 5.1.3.13), no gene assigned.
- Myristoyllipoteichoic acid (n=24), linked, unsubstituted + 24 UDP-N-acetyl-alpha-D-glucosamine(2-) ⇌ 24 H+ + Myristoyllipoteichoic acid (n=24), linked, N-acetyl-D-glucosamine + 24 UDP in the cytosol. myristoyl-lipoteichoic acid synthesis (n=24), linked, N-acetylglucosamine substituted (EC 2.7.8.-), encoded by A1UY_RS21660.
- Palmitoyllipoteichoic acid (n=24), linked, unsubstituted + 24 UDP-N-acetyl-alpha-D-glucosamine(2-) ⇌ 24 H+ + Palmitoyllipoteichoic acid (n=24), linked, N-acetyl-D-glucosamine + 24 UDP in the cytosol. palmitoyl-lipoteichoic acid synthesis (n=24), linked, N-acetylglucosamine substituted (EC 2.7.8.-), encoded by A1UY_RS21660.
- Stearoyllipoteichoic acid (n=24), linked, unsubstituted + 24 UDP-N-acetyl-alpha-D-glucosamine(2-) ⇌ 24 H+ + Stearoyllipoteichoic acid (n=24), linked, N-acetyl-D-glucosamine + 24 UDP in the cytosol. stearoyl-lipoteichoic acid synthesis (n=24), linked, N-acetylglucosamine substituted (EC 2.7.8.-), encoded by A1UY_RS21660.
- Anteisopentadecanoyllipoteichoic acid (n=24), linked, unsubstituted + 24 UDP-N-acetyl-alpha-D-glucosamine(2-) ⇌ Anteisopentadecanoyllipoteichoic acid (n=24), linked, N-acetyl-D-glucosamine + 24 H+ + 24 UDP in the cytosol. anteisopentadecanoyl-lipoteichoic acid synthesis (n=24), linked, N-acetylglucosamine substituted (EC 2.7.8.-), encoded by A1UY_RS21660.
- Anteisoheptadecanoyllipoteichoic acid (n=24), linked, unsubstituted + 24 UDP-N-acetyl-alpha-D-glucosamine(2-) ⇌ Anteisoheptadecanoyllipoteichoic acid (n=24), linked, N-acetyl-D-glucosamine + 24 H+ + 24 UDP in the cytosol. anteisoheptadecanoyl-lipoteichoic acid synthesis (n=24), linked, N-acetylglucosamine substituted (EC 2.7.8.-), encoded by A1UY_RS21660.
- Isotetradecanoyllipoteichoic acid (n=24), linked, unsubstituted + 24 UDP-N-acetyl-alpha-D-glucosamine(2-) ⇌ 24 H+ + Isotetradecanoyllipoteichoic acid (n=24), linked, N-acetyl-D-glucosamine + 24 UDP in the cytosol. isotetradecanoyl-lipoteichoic acid synthesis (n=24), linked, N-acetylglucosamine substituted (EC 2.7.8.-), encoded by A1UY_RS21660.
- Isopentadecanoyllipoteichoic acid (n=24), linked, unsubstituted + 24 UDP-N-acetyl-alpha-D-glucosamine(2-) ⇌ 24 H+ + Isopentadecanoyllipoteichoic acid (n=24), linked, N-acetyl-D-glucosamine + 24 UDP in the cytosol. isopentadecanoyl-lipoteichoic acid synthesis (n=24), linked, N-acetylglucosamine substituted (EC 2.7.8.-), encoded by A1UY_RS21660.
- Isohexadecanoyllipoteichoic acid (n=24), linked, unsubstituted + 24 UDP-N-acetyl-alpha-D-glucosamine(2-) ⇌ 24 H+ + Isohexadecanoyllipoteichoic acid (n=24), linked, N-acetyl-D-glucosamine + 24 UDP in the cytosol. isohexadecanoyl-lipoteichoic acid synthesis (n=24), linked, N-acetylglucosamine substituted (EC 2.7.8.-), encoded by A1UY_RS21660.
- Isoheptadecanoyllipoteichoic acid (n=24), linked, unsubstituted + 24 UDP-N-acetyl-alpha-D-glucosamine(2-) ⇌ 24 H+ + Isoheptadecanoyllipoteichoic acid (n=24), linked, N-acetyl-D-glucosamine + 24 UDP in the cytosol. isoheptadecanoyl-lipoteichoic acid synthesis (n=24), linked, N-acetylglucosamine substituted (EC 2.7.8.-), encoded by A1UY_RS21660.
- H+ + NADPH + UDP-N-acetyl-3-O-(1-carboxyvinyl)-D-glucosamine → NADP+ + UDP-N-acetylmuramate in the cytosol. UDP-N-acetylenolpyruvoylglucosamine reductase (EC 1.1.1.158), encoded by A1UY_RS20750 or WP_001016699.1.
- L-alanine + ATP + UDP-N-acetylmuramate → ADP + H+ + phosphate + UDP-N-acetylmuramoyl-L-alanine in the cytosol. UDP-N-acetylmuramoyl-L-alanine synthetase (EC 6.3.2.8), encoded by A1UY_RS18110 or (WP_000919231.1 or WP_000044843.1).
- ATP + D-Glutamate + UDP-N-acetylmuramoyl-L-alanine → ADP + H+ + phosphate + UDP-N-acetylmuramoyl-L-alanyl-D-glutamate in the cytosol. UDP-N-acetylmuramoyl-L-alanyl-D-glutamate synthetase (EC 6.3.2.9), encoded by A1UY_RS18125.
- ATP + L-lysine + UDP-N-acetylmuramoyl-L-alanyl-D-glutamate ⇌ ADP + H+ + phosphate + UDP-N-acetylmuramoyl-L-alanyl-alpha-D-glutamyl-L-lysine in the cytosol. UDP-N-acetylmuramoyl-L-alanyl-D-glutamate:L-lysine ligase, encoded by WP_000192748.1 or A1UY_RS04855.
- meso-2,6-Diaminoheptanedioate + ATP + UDP-N-acetylmuramoyl-L-alanyl-D-glutamate → ADP + H+ + phosphate + UDP-N-acetylmuramoyl-L-alanyl-D-gamma-glutamyl-meso-2,6-diaminopimelate in the cytosol. UDP-N-acetylmuramoyl-L-alanyl-D-glutamyl-meso-2,6-diaminopimelate synthetase (EC 6.3.2.13), encoded by A1UY_RS18140.
- D-Alanyl-D-alanine + ATP + UDP-N-acetylmuramoyl-L-alanyl-D-gamma-glutamyl-meso-2,6-diaminopimelate → ADP + H+ + phosphate + UDP-N-acetylmuramoyl-L-alanyl-D-glutamyl-meso-2,6-diaminopimeloyl-D-alanyl-D-alanine in the cytosol. UDP-N-acetylmuramoyl-L-alanyl-D-glutamyl-meso-2,6-diaminopimeloyl-D-alanyl-D-alanine synthetase (EC 6.3.2.15), no gene assigned.
- Undecaprenyl phosphate + UDP-N-acetylmuramoyl-L-alanyl-D-glutamyl-meso-2,6-diaminopimeloyl-D-alanyl-D-alanine → Undecaprenyl-diphospho-N-acetylmuramoyl-L-alanyl-D-glutamyl-meso-2,6-diaminopimeloyl-D-alanyl-D-alanine + UMP in the cytosol. phospho-N-acetylmuramoyl-pentapeptide-transferase (meso-2,6-diaminopimelate) (EC 2.7.8.13), encoded by WP_000964131.1 or A1UY_RS18130.
- UDP-N-acetyl-alpha-D-glucosamine(2-) + Undecaprenyl-diphospho-N-acetylmuramoyl-L-alanyl-D-glutamyl-meso-2,6-diaminopimeloyl-D-alanyl-D-alanine → H+ + Undecaprenyl-diphospho-N-acetylmuramoyl-(N-acetylglucosamine)-L-ala-D-glu-meso-2,6-diaminopimeloyl-D-ala-D-ala + UDP in the cytosol. UDP-N-acetylglucosamine-N-acetylmuramyl-(pentapeptide)pyrophosphoryl-undecaprenol N-acetylglucosamine transferase (EC 2.4.1.227), encoded by A1UY_RS18115 or WP_000016560.1.
- ATP + Ammonium + Undecaprenyl-diphospho-N-acetylmuramoyl-(N-acetylglucosamine)-L-ala-D-glu-meso-2,6-diaminopimeloyl-D-ala-D-ala → ADP + H+ + phosphate + Undecaprenyl-diphospho-N-acetylmuramoyl-(N-acetylglucosamine)-L-alanyl-D-glutaminyl-meso-2,6-diaminopimeloyl-D-alanyl-D-alanine in the cytosol. glutamine synthetase (uaagmda) (EC 6.3.1.2), encoded by A1UY_RS21255.
- Peptidoglycan polymer (n-1 subunits) + H+ + Undecaprenyl-diphospho-N-acetylmuramoyl-(N-acetylglucosamine)-L-ala-D-glu-meso-2,6-diaminopimeloyl-D-ala-D-ala → Peptidoglycan polymer (n subunits) + CO2 + Undecaprenyl diphosphate in the cytosol. Peptidoglycan subunit synthesis, encoded by A1UY_RS02530 or A1UY_RS17820.
- H2O + Undecaprenyl diphosphate → H+ + phosphate + Undecaprenyl phosphate in the cytosol. undecaprenyl-diphosphatase (EC 3.6.1.27), encoded by WP_001295291.1 or A1UY_RS04160 or WP_001281927.1.
- UDP-N-acetyl-alpha-D-glucosamine(2-) + Undecaprenyl phosphate → UMP + Undecaprenyl diphospho N-acetyl-glucosamine in the cytosol. UDP-N-acetylglucosamine:undecaprenylphosphate N-acetylglucosamine -1-phosphate transferase (EC 2.7.8.33), encoded by A1UY_RS21660.
- UDP-N-acetylmuramoyl-L-alanyl-gamma-D-glutamyl-L-lysyl-D-alanyl-D-alanine + Undecaprenyl phosphate → Undecaprenyl-diphospho-N-acetylmuramoyl-L-alanyl-gamma-D-glutamyl-L-lysyl-D-alanyl-D-alanine + UMP in the cytosol. phospho-N-acetylmuramoyl-pentapeptide-transferase (gamma-glutamate) (EC 2.7.8.13), encoded by WP_000964131.1 or A1UY_RS18130.
- Undecaprenyl-diphospho-N-acetylmuramoyl-L-alanyl-gamma-D-glutamyl-L-lysyl-D-alanyl-D-alanine + UDP-N-acetyl-alpha-D-glucosamine(2-) → H+ + Undecaprenyl-diphospho-N-acetylmuramoyl-(N-acetylglucosamine)-L-alanyl-gamma-D-glutamyl-L-lysyl-D-alanyl-D-alanine + UDP in the cytosol. UDP-N-acetylglucosamine-N-acetylmuramyl-(pentapeptide)pyrophosphoryl-undecaprenol N-acetylglucosamine transferase (EC 2.4.1.227), encoded by A1UY_RS18115 or WP_000016560.1.
- ATP + Ammonium + Undecaprenyl-diphospho-N-acetylmuramoyl-(N-acetylglucosamine)-L-alanyl-gamma-D-glutamyl-L-lysyl-D-alanyl-D-alanine → ADP + H+ + phosphate + Undecaprenyl-diphospho-N-acetylmuramoyl-(N-acetylglucosamine)-L-alanyl-D-isoglutaminyl-L-lysyl-D-alanyl-D-alanine in the cytosol. glutamine synthetase (uaaGgla) (EC 6.3.1.2), encoded by A1UY_RS21255.
- Farnesyl diphosphate + 8 Isopentenyl diphosphate → 8 Diphosphate + Undecaprenyl diphosphate in the cytosol. Undecaprenyl diphosphate synthase (EC 2.5.1.31), encoded by A1UY_RS17700.
- 2-Octaprenyl-6-methoxy-1,4-benzoquinone + S-Adenosyl-L-methionine → 2-Octaprenyl-3-methyl-6-methoxy-1,4-benzoquinone + S-Adenosyl-L-homocysteine + H+ in the cytosol. URFGTT (EC 2.1.1.-), encoded by 1182688.3.65_13.peg.